Cardiolipin Biosynthesis CL(18:1(9Z)/20:2(11Z,14Z)/20:3(11Z,14Z,17Z)/18:2(9Z,12Z)) (SMP0215258, PW216951)

Organism: Homo sapiens
Category: Metabolite Pathway / Metabolic

Summary
Cardiolipin (CL) is an important component of the inner mitochondrial membrane where it constitutes about 20% of the total lipid composition. It is essential for the optimal function of numerous enzymes that are involved in mitochondrial energy metabolism (Wikipedia). Cardiolipin biosynthesis occurs mainly in the mitochondria, but there also exists an alternative synthesis route for CDP-diacylglycerol that takes place in the endoplasmic reticulum. This second route may supplement this pathway. All membrane-localized enzymes are coloured dark green in the image. First, dihydroxyacetone phosphate (or glycerone phosphate) from glycolysis is used by the cytosolic enzyme glycerol-3-phosphate dehydrogenase [NAD(+)] to synthesize sn-glycerol 3-phosphate. Second, the mitochondrial outer membrane enzyme glycerol-3-phosphate acyltransferase esterifies an acyl-group to the sn-1 position of sn-glycerol 3-phosphate to form 1-acyl-sn-glycerol 3-phosphate (lysophosphatidic acid or LPA). Third, the enzyme 1-acyl-sn-glycerol-3-phosphate acyltransferase converts LPA into phosphatidic acid (PA or 1,2-diacyl-sn-glycerol 3-phosphate) by esterifying an acyl-group to the sn-2 position of the glycerol backbone. PA is then transferred to the inner mitochondrial membrane to continue cardiolipin synthesis. Fourth, magnesium-dependent phosphatidate cytidylyltransferase catalyzes the conversion of PA into CDP-diacylglycerol. Fifth, CDP-diacylglycerol--glycerol-3-phosphate 3-phosphatidyltransferase synthesizes phosphatidylglycerophosphate (PGP). Sixth, phosphatidylglycerophosphatase and protein-tyrosine phosphatase dephosphorylates PGP to form phosphatidylglycerol (PG). Last, cardiolipin synthase catalyzes the synthesis of cardiolipin by transferring a phosphatidyl group from a second CDP-diacylglycerol to PG. It requires a divalent metal cation cofactor.

Proteins
Glycerol-3-phosphate dehydrogenase [NAD(+)], cytoplasmic (GPD1, P21695); 1-Acyl-sn-glycerol-3-phosphate acyltransferase epsilon (AGPAT5, Q9NUQ2); Phosphatidate cytidylyltransferase 2 (CDS2, O95674); CDP-diacylglycerol--glycerol-3-phosphate 3-phosphatidyltransferase, mitochondrial (PGS1, Q32NB8); Phosphatidylglycerophosphatase and protein-tyrosine phosphatase 1 (PTPMT1, Q8WUK0); Cardiolipin synthase (CRLS1, Q9UJA2); Glycerol-3-phosphate acyltransferase

Genes in the diagram
GPAM

Metabolites
Coenzyme A; Cytidine monophosphate; Cytidine triphosphate; Dihydroxyacetone phosphate; Eicosadienoyl-CoA; Glycerol 3-phosphate; Hydrogen Ion; LysoPA(18:1(9Z)/0:0); NAD; NADH; Oleoyl-CoA; PA(18:1(9Z)/20:2(11Z,14Z)); PG(16:0/16:0); Phosphate; Pyrophosphate; Water

Reactions among these elements
1. Dihydroxyacetone phosphate + NADH => Glycerol 3-phosphate + NAD; catalyst: Glycerol-3-phosphate dehydrogenase [NAD(+)], cytoplasmic (GPD1)
2. Oleoyl-CoA + Glycerol 3-phosphate => Coenzyme A + LysoPA(18:1(9Z)/0:0); catalyst: Glycerol-3-phosphate acyltransferase (GPAM), glycerol-3-phosphate acyltransferase
3. LysoPA(18:1(9Z)/0:0) + Eicosadienoyl-CoA => Coenzyme A + PA(18:1(9Z)/20:2(11Z,14Z)); catalyst: 1-Acyl-sn-glycerol-3-phosphate acyltransferase epsilon

References
PMID 16678169, PMID 21173190, PMID 22409430, PMID 16460752, PMID 24549054, PMID 7772607, PMID 14702039, PMID 17974005